Diaphorobacter-nitroreducens (paromita98/RECONSTRUCTION-OF-GENOME-SCALE-METABOLIC-MODEL): pyruvate fermentation to butanol I
Organism: Diaphorobacter nitroreducens
33 reactions and 22 genes.

1. Ethanol:NADP+ oxidoreductase, EC 1.1.1.2
   NADP + Ethanol <-> H+ + NADPH + Acetaldehyde  (cytosol)
   Genes: NZ_CP016278_1_2529221_2528169

2. Glycerol:NADP+ oxidoreductase, EC 1.1.1.2
   NADP + Glycerol <-> H+ + NADPH + D-Glyceraldehyde  (cytosol)
   Genes: NZ_CP016278_1_2529221_2528169

3. butanal:NAD+ oxidoreductase (CoA-acylating), EC 1.2.1.10
   NAD + CoA + Butanal <-> H+ + NADH + Butyryl-CoA  (cytosol)

4. butanoyl-CoA:acetyl-CoA C-butanoyltransferase, EC 2.3.1.9, 2.3.1.16
   Acetyl-CoA + Butyryl-CoA <-> CoA + 3-Oxohexanoyl-CoA  (cytosol)
   Genes: NZ_CP016278_1_1199735_1200904 or NZ_CP016278_1_824498_825670

5. (S)-Hydroxyhexanoyl-CoA:NAD+ oxidoreductase, EC 1.1.1.35
   NAD + (S)-Hydroxyhexanoyl-CoA <-> H+ + NADH + 3-Oxohexanoyl-CoA  (cytosol)
   Genes: NZ_CP016278_1_3775333_3777411 or NZ_CP016278_1_683472_685577

6. (S)-3-Hydroxybutanoyl-CoA:NAD+ oxidoreductase, EC 1.1.1.35
   NAD + (S)-3-Hydroxybutyryl-CoA <-> H+ + NADH + Acetoacetyl-CoA  (cytosol)
   Genes: NZ_CP016278_1_3775333_3777411 or NZ_CP016278_1_683472_685577

7. Acetyl-CoA:acetyl-CoA C-acetyltransferase, EC 2.3.1.9
   2 Acetyl-CoA <-> CoA + Acetoacetyl-CoA  (cytosol)
   Genes: NZ_CP016278_1_1199726_1200907 or NZ_CP016278_1_1257000_1255831 or NZ_CP016278_1_2636002_2634809 or NZ_CP016278_1_3091537_3090332 or NZ_CP016278_1_3112547_3111384 or NZ_CP016278_1_3206280_3207449 or NZ_CP016278_1_3730617_3731780 or NZ_CP016278_1_3777578_3778768 or NZ_CP016278_1_3934413_3935609 or NZ_CP016278_1_685629_686795 or NZ_CP016278_1_824498_825670

8. indole-3-ethanol:NADP+ oxidoreductase, EC 1.1.1.2
   NADP + Tryptophol <-> H+ + NADPH + Indoleacetaldehyde  (cytosol)
   Genes: NZ_CP016278_1_2529221_2528169

9. (S)-3-Hydroxybutanoyl-CoA hydro-lyase, EC 4.2.1.150
   (S)-3-Hydroxybutyryl-CoA <-> H2O + Crotonyl-CoA  (cytosol)

10. (3R)-3-Hydroxybutanoyl-CoA hydro-lyase, EC 4.2.1.150
   (R)-3-Hydroxybutanoyl-CoA <-> H2O + Crotonyl-CoA  (cytosol)

11. rxn03874, EC 4.2.1.150
   H2O + H+ + Crotonyl-CoA <-> 3-Hydroxybutanoyl-CoA  (cytosol)

12. Butyryl-CoA dehydrogenase (Etf complex), EC 1.3.1.109
   2 NADH + Crotonyl-CoA + 2 Oxidizedferredoxin -> 2 NAD + Butyryl-CoA + 2 Reducedferredoxin  (cytosol)
   Genes: NZ_CP016278_1_1114588_1115733 or NZ_CP016278_1_3084849_3083740 or NZ_CP016278_1_3114427_3115554 or NZ_CP016278_1_3726821_3728005 or NZ_CP016278_1_3732605_3733732 or NZ_CP016278_1_375256_374084

13. pyruvate ferredoxin oxidoreductase, EC 1.2.7.1, 1.2.7.2
   H+ + CO2 + Acetyl-CoA + 2 Reducedferredoxin <-> Pyruvate + CoA + 2 Oxidizedferredoxin  (cytosol)

14. PDH2, EC 1.2.7.1, 1.2.7.2
   2 H+ + Pyruvate + CoA + FMN -> CO2 + Acetyl-CoA + FMNH2  (cytosol)

15. 2-oxobutanoate:ferredoxin 2-oxidoreductase (CoA-propionylating), EC 1.2.7.1, 1.2.7.2
   CoA + 2-Oxobutyrate + 2 Oxidizedferredoxin -> H+ + CO2 + Propionyl-CoA + 2 Reducedferredoxin  (cytosol)

16. (S)-3-Hydroxyhexadecanoyl-CoA:NAD+ oxidoreductase, EC 1.1.1.35
   NAD + (S)-3-Hydroxyhexadecanoyl-CoA <-> H+ + NADH + 3-Oxopalmitoyl-CoA  (cytosol)
   Genes: NZ_CP016278_1_3775333_3777411 or NZ_CP016278_1_683472_685577

17. (S)-3-Hydroxydodecanoyl-CoA:NAD+ oxidoreductase, EC 1.1.1.35
   NAD + (S)-3-Hydroxydodecanoyl-CoA <-> H+ + NADH + 3-Oxododecanoyl-CoA  (cytosol)
   Genes: NZ_CP016278_1_3775333_3777411 or NZ_CP016278_1_683472_685577

18. (S)-Hydroxydecanoyl-CoA:NAD+ oxidoreductase, EC 1.1.1.35
   NAD + (S)-Hydroxydecanoyl-CoA <-> H+ + NADH + 3-Oxodecanoyl-CoA  (cytosol)
   Genes: NZ_CP016278_1_3775333_3777411 or NZ_CP016278_1_683472_685577

19. (S)-Hydroxyoctanoyl-CoA:NAD+ oxidoreductase, EC 1.1.1.35
   NAD + (S)-Hydroxyoctanoyl-CoA <-> H+ + NADH + 3-Oxooctanoyl-CoA  (cytosol)
   Genes: NZ_CP016278_1_3775333_3777411 or NZ_CP016278_1_683472_685577

20. 3alpha,7alpha,24-trihydroxy-5beta-cholestanoyl-CoA:NAD+ oxidoreductase, EC 1.1.1.35
   NAD + 3alpha,7alpha,24-Trihydroxy-5beta-cholestanoyl-CoA <-> H+ + NADH + 3alpha,7alpha-Dihydroxy-5beta-24-oxocholestanoyl-CoA  (cytosol)
   Genes: NZ_CP016278_1_3775333_3777411 or NZ_CP016278_1_683472_685577

21. 3alpha,7alpha,12alpha,24-tetrahydroxy-5beta-cholestanoyl-CoA:NAD+ oxidoreductase, EC 1.1.1.35
   NAD + 3alpha,7alpha,12alpha,24-Tetrahydroxy-5beta-cholestanoyl-CoA <-> H+ + NADH + 3alpha,7alpha,12alpha-Trihydroxy-5beta-24-oxocholestanoyl-CoA  (cytosol)
   Genes: NZ_CP016278_1_3775333_3777411 or NZ_CP016278_1_683472_685577

22. 3alpha,7alpha,12alpha,24-tetrahydroxy-5beta-cholestanoyl-CoA:NAD+ oxidoreductase, EC 1.1.1.35
   NAD + (24R,25R)-3alpha,7alpha,12alpha,24-Tetrahydroxy-5beta-cholestan-26- oyl-CoA <-> H+ + NADH + 3alpha,7alpha,12alpha-Trihydroxy-5beta-24-oxocholestanoyl-CoA  (cytosol)
   Genes: NZ_CP016278_1_3775333_3777411 or NZ_CP016278_1_683472_685577

23. 6-Hydroxyhexanoate:NADP+ oxidoreductase, EC 1.1.1.2
   NADP + 6-Hydroxyhexanoate <-> H+ + NADPH + 6-Oxohexanoate  (cytosol)
   Genes: NZ_CP016278_1_2529221_2528169

24. (3S)-3-Hydroxyacyl-CoA:NAD+ oxidoreductase, EC 1.1.1.35
   NAD + (Hydroxymethylphenyl)succinyl-CoA <-> H+ + NADH + Benzoylsuccinyl-CoA  (cytosol)
   Genes: NZ_CP016278_1_3775333_3777411 or NZ_CP016278_1_683472_685577

25. (S)-3-hydroxyacyl-CoA:NAD+ oxidoreductase, EC 1.1.1.35
   H+ + NADH + 3-Oxoadipyl-CoA -> NAD + (3S)-3-Hydroxyadipyl-CoA  (cytosol)
   Genes: NZ_CP016278_1_3775333_3777411 or NZ_CP016278_1_683472_685577

26. (3S)-3-Hydroxyacyl-CoA:NAD+ oxidoreductase, EC 1.1.1.35
   NAD + (S)-3-Hydroxyacyl-CoA <-> H+ + NADH + 3-Oxoacyl-CoA  (cytosol)
   Genes: NZ_CP016278_1_3775333_3777411 or NZ_CP016278_1_683472_685577

27. (S)-3-Hydroxytetradecanoyl-CoA:NAD+ oxidoreductase, EC 1.1.1.35
   H+ + NADH + 3-Oxotetradecanoyl-CoA -> NAD + (S)-3-Hydroxytetradecanoyl-CoA  (cytosol)
   Genes: NZ_CP016278_1_3775333_3777411 or NZ_CP016278_1_683472_685577

28. rxn07680, EC 1.1.1.35
   NAD + 3-Hydroxy-OPC8-CoA <-> H+ + NADH + 3-Oxo-OPC8-CoA  (cytosol)
   Genes: NZ_CP016278_1_3775333_3777411 or NZ_CP016278_1_683472_685577

29. rxn07684, EC 1.1.1.35
   NAD + 3-Hydroxy-OPC6-CoA <-> H+ + NADH + 3-Oxo-OPC6-CoA  (cytosol)
   Genes: NZ_CP016278_1_3775333_3777411 or NZ_CP016278_1_683472_685577

30. rxn07688, EC 1.1.1.35
   NAD + 3-Hydroxy-OPC4-CoA <-> H+ + NADH + 3-Oxo-OPC4-CoA  (cytosol)
   Genes: NZ_CP016278_1_3775333_3777411 or NZ_CP016278_1_683472_685577

31. 3-hydroxy-5-methylhex-4-enoyl-CoA:NAD+ oxidoreductase, EC 1.1.1.35
   NAD + 3-Hydroxy-5-methylhex-4-enoyl-CoA <-> H+ + NADH + 5-Methyl-3-oxo-4-hexenoyl-CoA  (cytosol)
   Genes: NZ_CP016278_1_3775333_3777411 or NZ_CP016278_1_683472_685577

32. 3-hydroxyacyl-CoA dehydrogenase (3-oxooctadecanoyl-CoA), EC 1.1.1.35
   NAD + (S)-3-Hydroxyoctadecanoyl-CoA -> H+ + NADH + 3-Oxostearoyl-CoA  (cytosol)
   Genes: NZ_CP016278_1_3775333_3777411 or NZ_CP016278_1_683472_685577

33. 3-Hydroxy-2-methylpropanoate:NAD+ oxidoreductase, EC 1.1.1.35
   NAD + (2R)-3-hydroxy-2-methylpropanoate <-> H+ + NADH + (2S)-2-methyl-3-oxopropanoate  (cytosol)
   Genes: NZ_CP016278_1_3775333_3777411 or NZ_CP016278_1_683472_685577 or NZ_CP016278_1_1116333_1117208